Cardiolipin Biosynthesis CL(8:0/13:0/a-15:0/21:0) (SMP0228687)

Organism: Homo sapiens
Category: Metabolite Pathway / Metabolic

Description
Cardiolipin (CL) is an important component of the inner mitochondrial membrane where it constitutes about 20% of the total lipid composition. It is essential for the optimal function of numerous enzymes that are involved in mitochondrial energy metabolism (Wikipedia). Cardiolipin biosynthesis occurs mainly in the mitochondria, but there also exists an alternative synthesis route for CDP-diacylglycerol that takes place in the endoplasmic reticulum. This second route may supplement this pathway. All membrane-localized enzymes are coloured dark green in the image. First, dihydroxyacetone phosphate (or glycerone phosphate) from glycolysis is used by the cytosolic enzyme glycerol-3-phosphate dehydrogenase [NAD(+)] to synthesize sn-glycerol 3-phosphate. Second, the mitochondrial outer membrane enzyme glycerol-3-phosphate acyltransferase esterifies an acyl-group to the sn-1 position of sn-glycerol 3-phosphate to form 1-acyl-sn-glycerol 3-phosphate (lysophosphatidic acid or LPA). Third, the enzyme 1-acyl-sn-glycerol-3-phosphate acyltransferase converts LPA into phosphatidic acid (PA or 1,2-diacyl-sn-glycerol 3-phosphate) by esterifying an acyl-group to the sn-2 position of the glycerol backbone. PA is then transferred to the inner mitochondrial membrane to continue cardiolipin synthesis. Fourth, magnesium-dependent phosphatidate cytidylyltransferase catalyzes the conversion of PA into CDP-diacylglycerol. Fifth, CDP-diacylglycerol--glycerol-3-phosphate 3-phosphatidyltransferase synthesizes phosphatidylglycerophosphate (PGP). Sixth, phosphatidylglycerophosphatase and protein-tyrosine phosphatase dephosphorylates PGP to form phosphatidylglycerol (PG). Last, cardiolipin synthase catalyzes the synthesis of cardiolipin by transferring a phosphatidyl group from a second CDP-diacylglycerol to PG. It requires a divalent metal cation cofactor.

References
PMID 16678169, PMID 21173190, PMID 22409430, PMID 16460752, PMID 24549054, PMID 7772607, PMID 14702039, PMID 17974005